Ascorbate and aldarate metabolism - Sulfitobacter sp. TCYB15
KEGG pathway suly00053
Organism: Sulfitobacter sp. TCYB15 (Prokaryotes > Bacteria > Alphaproteobacteria > Sulfitobacter)
Genes are placed on KEGG's reference pathway by orthology. The organism may not use every step.
Only part of this genome's gene assignments is listed here.
Class: Metabolism > Carbohydrate metabolism

## Reactions
  D-Glucuronolactone <=> D-Glucarate. D-Glucuronolactone + NAD+ + 2 H2O <=> D-Glucarate + NADH + H+ (R02957, EC 1.2.1.3). Catalysed by aldehyde dehydrogenase (NAD+): ABM428_15890.
  2,5-Dioxopentanoate <=> 2-Oxoglutarate. 2,5-Dioxopentanoate + NADP+ + H2O <=> 2-Oxoglutarate + NADPH + H+ (R00264, EC 1.2.1.3). Catalysed by aldehyde dehydrogenase (NAD+): ABM428_15890.
